Flavonoid, isoflavonoid, and polyphenol metabolism in Escherichia coli KTE131
Subsystem of AGORA2 Escherichia coli KTE131, a genome-scale metabolic model of Escherichia coli KTE131, version 2.01. It holds 23 reactions and 22 genes.

- S-Adenosyl-L-methionine + zymosterol <-> S-Adenosyl-L-homocysteine + Fecosterol + H+ in the cytosol. S-Adenosyl-L-methionine:zymosterol C-methyltransferase, encoded by WP_000816232.1 or WIU_RS08990.
- S-Adenosyl-L-methionine + Cycloartenol <-> 24-Methylenecycloartanol + S-Adenosyl-L-homocysteine + H+ in the cytosol. S-Adenosyl-L-methionine: Cycloartenol Methyltransferase, encoded by WIU_RS08990 or WP_000816232.1.
- Protein N6,N6-dimethyl-L-lysine + S-Adenosyl-L-methionine <-> Protein N6,N6,N6-trimethyl-L-lysine + S-Adenosyl-L-homocysteine in the cytosol. S-Adenosyl-L-methionine:cytochrome-c-L-lysine N6-methyltransferase, encoded by WIU_RS11885.
- S-Adenosyl-L-methionine + Calmodulin L-lysine <-> S-Adenosyl-L-homocysteine + Calmodulin N6-methyl-L-lysine + H+ in the cytosol. S-Adenosyl-L-methionine:calmodulin-L-lysine N6-methyltransferase, encoded by WIU_RS11885.
- 16-Methoxy-2,3-dihydro-3-hydroxytabersonine + S-Adenosyl-L-methionine <-> S-Adenosyl-L-homocysteine + Deacetoxyvindoline + H+ in the cytosol. S-adenosyl-L-methionine:16-methoxy-2,3-dihydro-3-hydroxytabersonine N-methyltransferase, encoded by WP_000805441.1 or WIU_RS22100.
- S-Adenosyl-L-methionine + Apigenin <-> Acacetin + S-Adenosyl-L-homocysteine + H+ in the cytosol. S-Adenosyl-L-methionine:5,7,4-trihydroxyflavone 4-O-methyltransferase, encoded by WIU_RS15080 or WP_000098896.1.
- Caffeoyl-CoA + Pelargonidin 3,5-di-beta-D-glucoside <-> CoA + H+ + Pelargonidin 3-glucoside 5-caffeoylglucoside in the cytosol. hydroxycinnamoyl-CoA:anthocyanidin 3,5-diglucoside 5-O-glucoside-6-O-hydroxycinnamoyltransferase, encoded by WIU_RS04380.
- Caffeoyl-CoA + Delphinidin 3,5-diglucoside <-> CoA + Delphinidin 3-glucoside 5-caffoyl-glucoside + H+ in the cytosol. hydroxycinnamoyl-CoA:anthocyanidin 3,5-diglucoside 5-O-glucoside-6-O-hydroxycinnamoyltransferase, encoded by WIU_RS04380.
- 4-coumaroyl-CoA(4-) + Pelargonidin 3,5-di-beta-D-glucoside <-> Pelargonidin 3-O-beta-D-glucoside 5-O-(6-coumaroyl-beta-D-glucoside) + CoA in the cytosol. hydroxycinnamoyl-CoA:anthocyanidin 3,5-diglucoside 5-O-glucoside-6-O-hydroxycinnamoyltransferase, encoded by WIU_RS04380.
- 4-coumaroyl-CoA(4-) + Delphinidin 3,5-diglucoside <-> Delphinidin 3-O-beta-D-glucoside 5-O-(6-coumaroyl-beta-D-glucoside) + CoA in the cytosol. hydroxycinnamoyl-CoA:anthocyanidin 3,5-diglucoside 5-O-glucoside-6-O-hydroxycinnamoyltransferase, encoded by WIU_RS04380.
- Caffeoyl-CoA + Cyanin <-> Cyanidin 3-glucoside 5-caffeoylglucoside + CoA + H+ in the cytosol. hydroxycinnamoyl-CoA:anthocyanidin 3,5-diglucoside 5-O-glucoside-6-O-hydroxycinnamoyltransferase, encoded by WIU_RS04380.
- 4-coumaroyl-CoA(4-) + Cyanin <-> Cyanidin 3-O-beta-D-glucoside 5-O-(6-coumaroyl-beta-D-glucoside) + CoA in the cytosol. hydroxycinnamoyl-CoA:anthocyanidin 3,5-diglucoside 5-O-glucoside-6-O-hydroxycinnamoyltransferase, encoded by WIU_RS04380.
- Kievitone hydrate <-> H2O + Kievitone in the cytosol. Kievitone-hydrate hydro-lyase, encoded by WIU_RS16455.
- 4-Methylumbelliferyl acetate + H2O <-> Acetate + H+ + Hymecromone in the cytosol. 4-Methylumbelliferyl-acetate acylhydrolase, encoded by WIU_RS20335 or WP_000801820.1.
- anthranilate + Malonyl-CoA <-> CoA + N-Malonylanthranilate in the cytosol. Malonyl-CoA:anthranilate N-malonyltransferase, encoded by WP_001186656.1 or WIU_RS21950.
- NAD+ + (R)-Mandelate <-> Benzoylformate + H+ + NADH in the cytosol. (R)-mandelate:NAD+ 2-oxidoreductase, encoded by WP_000799949.1 or WIU_RS05920 or WP_001289157.1.
- O2 + Quercetin <-> 2-Protocatechoylphloroglucinolcarboxylate + carbon monoxide in the cytosol. quercetin:oxygen 2,3-oxidoreductase (decyclizing), encoded by WP_000639816.1.
- H2O + NAD+ + (R)-(+)-Citronellal <-> Citronellate + 2 H+ + NADH in the cytosol. (R)-(+)-Citronellal:NAD+ Oxidoreductase, encoded by WP_000799949.1 or WIU_RS05920 or WP_001289157.1.
- H2O + NAD+ + (S)-3,7-Dimethyloct-6-enal <-> Citronellate + 2 H+ + NADH in the cytosol. (S)-(-)-Citronellal:NAD+ Oxidoreductase, encoded by WP_000799949.1 or WIU_RS05920 or WP_001289157.1.
- NADP+ + Thiomorpholine 3-carboxylate <-> 3,4-Dehydrothiomorpholine-3-carboxylate + H+ + NADPH in the cytosol. thiomorpholine-3-carboxylate:NADP+ 5,6-oxidoreductase, encoded by WP_001179442.1 or WIU_RS18210 or WP_001028104.1.
- NAD+ + Thiomorpholine 3-carboxylate <-> 3,4-Dehydrothiomorpholine-3-carboxylate + H+ + NADH in the cytosol. thiomorpholine-3-carboxylate:NAD+ 5,6-oxidoreductase, encoded by WP_001179442.1 or WIU_RS18210 or WP_001028104.1.
- Violaxanthin <-> Neoxanthin in the cytosol. violaxanthin-neoxanthin isomerase (epoxide-opening), encoded by WIU_RS22795 or WIU_RS19100.
- 9-cis-Neoxanthin <-> 9-cis-Violaxanthin in the cytosol. violaxanthin-neoxanthin isomerase (epoxide-opening), encoded by WIU_RS19100 or WIU_RS22795.

Genes: WP_000816232.1, WIU_RS08990, WIU_RS11885, WIU_RS04380, WIU_RS16455, WIU_RS20335, WP_000801820.1, WP_001186656.1, WIU_RS21950, WP_000805441.1, WIU_RS22100, WP_000799949.1, WIU_RS05920, WP_001289157.1, WP_000639816.1, WIU_RS15080, WP_000098896.1, WP_001179442.1, WIU_RS18210, WP_001028104.1, WIU_RS22795, WIU_RS19100